AGORA2 Salmonella enterica subsp enterica serovar Newport str CVM 22425: Biotin metabolism
Organism: Salmonella enterica subsp enterica serovar Newport str CVM 22425
22 reactions and 13 genes.

1. 8-amino-7-oxononanoate synthase, EC 2.3.1.47
   L-alanine + H+ + Pimeloyl-CoA ⇌ 8-Amino-7-oxononanoate + CO2 + CoA  (cytosol)

2. adenosylmethionine-8-amino-7-oxononanoate transaminase, EC 2.6.1.62
   8-Amino-7-oxononanoate + S-Adenosyl-L-methionine ⇌ S-Adenosyl-4-methylthio-2-oxobutanoate + 7,8-Diaminononanoate  (cytosol)
   Genes: 796730.3.985.peg

3. dethiobiotin synthase, EC 6.3.3.3
   ATP + CO2 + 7,8-Diaminononanoate → ADP + Dethiobiotin + 3 H+ + phosphate  (cytosol)
   Genes: 796730.3.2957.peg or 796730.3.981.peg

4. Biotin synthase, EC 2.8.1.6
   S-Adenosyl-L-methionine + Dethiobiotin + Sulfur → Biotin + 5-Deoxyadenosine + H+ + L-methionine  (cytosol)
   Genes: 796730.3.984.peg

5. Biotin-amide amidohydrolase
   Biotin amide + H2O ⇌ Biotin + Ammonium  (cytosol)
   Genes: SEEN425_RS21195 or WP_000800208.1

6. Biotin:apo[methylmalonyl-CoA:pyruvate carboxyltransferase] ligase
   Apo-[methylmalonyl-CoA-carboxyltransferase] + ATP + Biotin ⇌ AMP + [Methylmalonyl-CoA:pyruvate carboxytransferase] + Diphosphate  (cytosol)
   Genes: WP_000741256.1

7. biotin-[acetyl-CoA-carboxylase] ligase, irreversible, EC 6.2.1.11, 6.3.4.9, 6.3.4.10, 6.3.4.11, 6.3.4.15
   Biotinyl-5-AMP + Diphosphate → ATP + Biotin + H+  (cytosol)
   Genes: WP_000741256.1

8. Biotin sulfoxide reductase, EC 1.-.-.-
   d-biotin d-sulfoxide + H+ + NADH → Biotin + H2O + NAD+  (cytosol)
   Genes: SEEN425_RS18585

9. Biotin sulfoxide reductase, EC 1.-.-.-
   d-biotin d-sulfoxide + H+ + NADPH → Biotin + H2O + NADP+  (cytosol)
   Genes: SEEN425_RS18585

10. Biotinidase (Biotin), EC 3.5.1.12
   Biocytin + H2O → Biotin + L-lysine  (cytosol)
   Genes: SEEN425_RS21195 or WP_000800208.1

11. Holocarboxylase Synthestase (Biotin Protein Ligase)
   Apocarboxylase (Lys residue) + Biotinyl-5-AMP → AMP + Holocarboxylase (biotin covalent bound to Lys residue of apoC) + H+  (cytosol)
   Genes: WP_000741256.1

12. biotin-carboxyl-carrier-protein:carbon-dioxide ligase (ADP-forming)
   Holocarboxylase (biotin covalent bound to Lys residue of apoC) + ATP + Bicarbonate → ADP + Carboxybiotin-carboxyl-carrier protein + H+ + phosphate  (cytosol)
   Genes: (SEEN425_RS17230 and SEEN425_RS21290 and unknown gene and SEEN425_RS17235) or WP_000815601.1

13. Malonyl-CoA methyltransferase BioC, EC 2.1.1.197
   S-Adenosyl-L-methionine + Malonyl-CoA → S-Adenosyl-L-homocysteine + Malonyl-CoA methyl ester  (cytosol)

14. Malonyl-CoA condensation catalyzed by FabH
   H+ + Malonyl-[acyl-carrier protein] + Malonyl-CoA methyl ester → 3-ketoglutaryl-ACP methyl ester + CO2 + CoA  (cytosol)

15. 3-ketoacyl-ACP-reductase (FabG)
   3-ketoglutaryl-ACP methyl ester + H+ + NADPH → 3-hydroxyglutaryl-ACP methyl ester + NADP+  (cytosol)

16. 3-hydroxyacyl-ACP-dehydratase (FabZ)
   3-hydroxyglutaryl-ACP methyl ester → Enoylglutaryl-ACP methyl ester + H2O  (cytosol)

17. Enoyl-ACP-reductase (FabI)
   Enoylglutaryl-ACP methyl ester + H+ + NADPH → Glutaryl-ACP methyl ester + NADP+  (cytosol)

18. Glutaryl-ACP condensation catalyzed by FabB or FabF
   Glutaryl-ACP methyl ester + H+ + Malonyl-[acyl-carrier protein] → 3-ketopimeloyl-ACP methyl ester + acyl carrier protein + CO2  (cytosol)

19. 3-ketoacyl-ACP-reductase (FabG)
   3-ketopimeloyl-ACP methyl ester + H+ + NADPH → 3-hydroxypimeloyl-ACP methyl ester + NADP+  (cytosol)

20. 3-hydroxyacyl-ACP-dehydratase (FabZ)
   3-hydroxypimeloyl-ACP methyl ester → Enoylpimeloyl-ACP methyl ester + H2O  (cytosol)

21. Enoyl-ACP-reductase (FabI)
   Enoylpimeloyl-ACP methyl ester + H+ + NADPH → NADP+ + Pimeloyl-ACP methyl ester  (cytosol)

22. Cleavage of ester from pimeloyl-ACP methyl ester (BioH), EC 3.1.1.85
   H2O + Pimeloyl-ACP methyl ester → H+ + methanol + Pimeloyl-ACP  (cytosol)
   Genes: 796730.3.668_4.peg

Genes: 796730.3.985.peg, SEEN425_RS21195, WP_000800208.1, WP_000741256.1, SEEN425_RS18585, SEEN425_RS17230, SEEN425_RS21290, SEEN425_RS17235, WP_000815601.1, 796730.3.984.peg, 796730.3.2957.peg, 796730.3.981.peg, 796730.3.668_4.peg